Lysine biosynthesis - Corallococcus macrosporus DSM 14697
KEGG pathway mmas00300
Organism: Corallococcus macrosporus DSM 14697 (Prokaryotes > Bacteria > Myxococcota > Corallococcus)
Projected from a reference pathway through KEGG orthologs, so not all of it need apply to this organism.
Class: Metabolism > Amino acid metabolism

## Lysine biosynthesis, succinyl-DAP pathway, aspartate => lysine (module M00016, complete in this genome)
Step 1: L-Aspartate => 4-Phospho-L-aspartate. ATP + L-Aspartate <=> ADP + 4-Phospho-L-aspartate (R00480, EC 2.7.2.4). Catalysed by aspartate kinase: MYMAC_004768, MYMAC_003407; bifunctional aspartokinase / homoserine dehydrogenase 1: MYMAC_002250, MYMAC_000993.
Step 2: 4-Phospho-L-aspartate => L-Aspartate 4-semialdehyde. L-Aspartate 4-semialdehyde + Orthophosphate + NADP+ <=> 4-Phospho-L-aspartate + NADPH + H+ (R02291, EC 1.2.1.11). Catalysed by aspartate-semialdehyde dehydrogenase: MYMAC_002998, MYMAC_002521.
Step 3: L-Aspartate 4-semialdehyde => (2S,4S)-4-Hydroxy-2,3,4,5-tetrahydrodipicolinate. L-Aspartate 4-semialdehyde + Pyruvate <=> (2S,4S)-4-Hydroxy-2,3,4,5-tetrahydrodipicolinate + H2O (R10147, EC 4.3.3.7). Catalysed by 4-hydroxy-tetrahydrodipicolinate synthase: MYMAC_005715.
Step 4: (2S,4S)-4-Hydroxy-2,3,4,5-tetrahydrodipicolinate => 2,3,4,5-Tetrahydrodipicolinate. 2,3,4,5-Tetrahydrodipicolinate + NAD+ + H2O <=> (2S,4S)-4-Hydroxy-2,3,4,5-tetrahydrodipicolinate + NADH + H+ (R04198, EC 1.17.1.8). Catalysed by 4-hydroxy-tetrahydrodipicolinate reductase: MYMAC_005714. Alternatively: 2,3,4,5-Tetrahydrodipicolinate + NADP+ + H2O <=> (2S,4S)-4-Hydroxy-2,3,4,5-tetrahydrodipicolinate + NADPH + H+ (R04199, EC 1.17.1.8). Catalysed by 4-hydroxy-tetrahydrodipicolinate reductase: MYMAC_005714.
Step 5: 2,3,4,5-Tetrahydrodipicolinate => N-Succinyl-2-L-amino-6-oxoheptanedioate. Succinyl-CoA + 2,3,4,5-Tetrahydrodipicolinate + H2O <=> CoA + N-Succinyl-2-L-amino-6-oxoheptanedioate (R04365, EC 2.3.1.117). Catalysed by 2,3,4,5-tetrahydropyridine-2,6-dicarboxylate N-succinyltransferase: MYMAC_006471.
Step 6: N-Succinyl-2-L-amino-6-oxoheptanedioate <=> N-Succinyl-LL-2,6-diaminoheptanedioate. N-Succinyl-LL-2,6-diaminoheptanedioate + 2-Oxoglutarate <=> N-Succinyl-2-L-amino-6-oxoheptanedioate + L-Glutamate (R04475, EC 2.6.1.17). Catalysed by acetylornithine/N-succinyldiaminopimelate aminotransferase: MYMAC_002962, MYMAC_005246; N-succinyldiaminopimelate aminotransferase: MYMAC_003700.
Step 7: N-Succinyl-LL-2,6-diaminoheptanedioate => LL-2,6-Diaminoheptanedioate. N-Succinyl-LL-2,6-diaminoheptanedioate + H2O <=> Succinate + LL-2,6-Diaminoheptanedioate (R02734, EC 3.5.1.18). Catalysed by succinyl-diaminopimelate desuccinylase: MYMAC_006469.
Step 8: LL-2,6-Diaminoheptanedioate <=> meso-2,6-Diaminoheptanedioate (R02735, EC 5.1.1.7). Catalysed by diaminopimelate epimerase: MYMAC_004928.
Step 9: meso-2,6-Diaminoheptanedioate => L-Lysine. meso-2,6-Diaminoheptanedioate <=> L-Lysine + CO2 (R00451, EC 4.1.1.20). Catalysed by diaminopimelate decarboxylase: MYMAC_002326, MYMAC_005716.

## Further reactions
2-Oxoadipate <=> L-2-Aminoadipate. L-2-Aminoadipate + 2-Oxoglutarate <=> 2-Oxoadipate + L-Glutamate (R01939, EC 2.6.1.39). Catalysed by 2-aminoadipate transaminase: MYMAC_000221.
LysW-gamma-L-alpha-aminoadipyl 6-phosphate => LysW-gamma-L-alpha-aminoadipate 6-semialdehyde. LysW-gamma-L-alpha-aminoadipyl 6-phosphate + NADPH + H+ <=> LysW-gamma-L-alpha-aminoadipate 6-semialdehyde + NADP+ + Orthophosphate (R09777, EC 1.2.1.103). Catalysed by [amino group carrier protein]-6-phospho-L-2-aminoadipate/5-phospho-L-glutamate reductase: MYMAC_004992.
meso-2,6-Diaminoheptanedioate => UDP-N-acetylmuramoyl-L-alanyl-gamma-D-glutamyl-meso-2,6-diaminopimelate. ATP + UDP-N-acetylmuramoyl-L-alanyl-D-glutamate + meso-2,6-Diaminoheptanedioate <=> ADP + Orthophosphate + UDP-N-acetylmuramoyl-L-alanyl-gamma-D-glutamyl-meso-2,6-diaminopimelate (R02788, EC 6.3.2.13). Catalysed by UDP-N-acetylmuramoyl-L-alanyl-D-glutamate--2,6-diaminopimelate ligase: MYMAC_005404.
UDP-N-acetylmuramoyl-L-alanyl-gamma-D-glutamyl-meso-2,6-diaminopimelate => UDP-N-acetylmuramoyl-L-alanyl-D-glutamyl-6-carboxy-L-lysyl-D-alanyl-D-alanine. ATP + UDP-N-acetylmuramoyl-L-alanyl-gamma-D-glutamyl-meso-2,6-diaminopimelate + D-Alanyl-D-alanine <=> ADP + Orthophosphate + UDP-N-acetylmuramoyl-L-alanyl-D-glutamyl-6-carboxy-L-lysyl-D-alanyl-D-alanine (R04617, EC 6.3.2.10). Catalysed by UDP-N-acetylmuramoyl-tripeptide--D-alanyl-D-alanine ligase: MYMAC_005403.
L-Homoserine <=> L-Aspartate 4-semialdehyde. L-Homoserine + NAD+ <=> L-Aspartate 4-semialdehyde + NADH + H+ (R01773, EC 1.1.1.3). Catalysed by bifunctional aspartokinase / homoserine dehydrogenase 1: MYMAC_002250, MYMAC_000993.
L-Homoserine <=> L-Aspartate 4-semialdehyde. L-Homoserine + NADP+ <=> L-Aspartate 4-semialdehyde + NADPH + H+ (R01775, EC 1.1.1.3). Catalysed by bifunctional aspartokinase / homoserine dehydrogenase 1: MYMAC_002250, MYMAC_000993.

## Modules complete in this genome
Lysine biosynthesis, succinyl-DAP pathway, aspartate => lysine (M00016)
